Path2Models BMID000000142490: Sulfur metabolism
Organism: Escherichia coli O7:K1 str. CE10
14 reactions and 13 genes.
The model assigns no subsystems; reactions are grouped by the KEGG pathway of their KEGG reaction, so a group may be only a fragment of its pathway. Arrows are two-way because the pipeline did not curate directions.

1. O3-acetyl-L-serine:hydrogen-sulfide 2-amino-2-carboxyethyltransferase, EC 2.5.1.47, 2.5.1.49, 2.5.1.65, 4.2.99.8
   acetate + L-cysteine zwitterion ⇌ O-acetyl-L-serine zwitterion + hydrogen sulfide  (intracellular)
   Genes: CE10_2797 or CE10_2804
   KEGG R00897

2. acetyl-CoA:L-serine O-acetyltransferase, EC 2.3.1.30
   CoA + O-acetyl-L-serine zwitterion ⇌ acetyl-CoA(4-) + L-serine  (intracellular)
   Genes: CE10_4167
   KEGG R00586

3. O4-succinyl-L-homoserine:hydrogen sulfide S-(3-amino-3-carboxypropyl)transferase, EC 2.5.1.-, 2.5.1.48, 4.2.99.9
   O-succinyl-L-homoserinate(1-) + hydrogen sulfide ⇌ homocysteine zwitterion + succinate(2-)  (intracellular)
   Genes: CE10_4609
   KEGG R01288

4. Taurine, 2-oxoglutarate:O2 oxidoreductase (sulfite-forming), EC 1.14.11.17
   CO(2) + ammonioacetaldehyde + succinate(2-) + HSO(3)(-) ⇌ 2-oxoglutarate + taurine + dioxygen  (intracellular)
   Genes: CE10_0333
   KEGG R05320

5. hydrogen-sulfide:NADP+ oxidoreductase, EC 1.8.1.2, 1.8.2.2
   3 H2O + 3 NADP(+) + hydrogen sulfide ⇌ 3 H(+) + 3 NADPH + HSO(3)(-)  (intracellular)
   Genes: CE10_3180 or CE10_3181
   KEGG R00858

6. adenosine 3',5'-bisphosphate,sulfite:oxidized-thioredoxin oxidoreductase (3'-phosphoadenosine-5'-phosphosulfate -forming), EC 1.8.4.8
   H(+) + thioredoxin disulfide + adenosine 3',5'-bisphosphate + HSO(3)(-) ⇌ thioredoxin + 3'-phosphoadenosine-5'-phosphosulfate  (intracellular)
   Genes: CE10_3179
   KEGG R02021

7. ATP:adenylylsulfate 3'-phosphotransferase, EC 2.7.1.25
   H(+) + 3'-phosphoadenosine-5'-phosphosulfate + ADP ⇌ adenosine 5'-phosphosulfate + ATP  (intracellular)
   Genes: CE10_3175 or CE10_4960
   KEGG R00509

8. ATP:sulfate adenylyltransferase, EC 2.7.7.4
   H(+) + ATP + sulfate ⇌ diphosphate(3-) + adenosine 5'-phosphosulfate  (intracellular)
   Genes: CE10_3176 or CE10_3177
   KEGG R00529

9. 3'-Phospho-5'-adenylyl sulfate 3'-phosphohydrolase, EC 3.1.3.7
   H2O + 3'-phosphoadenosine-5'-phosphosulfate ⇌ adenosine 5'-phosphosulfate + phosphate  (intracellular)
   Genes: CE10_4960 or CE10_3175
   KEGG R00508

10. ADP:sulfate adenylyltransferase, EC 2.7.7.5
   H(+) + sulfate + ADP ⇌ adenosine 5'-phosphosulfate + phosphate  (intracellular)
   Genes: CE10_3176 or CE10_3177
   KEGG R00530

11. Adenylylsulfate sulfohydrolase, EC 3.6.2.1
   H2O + adenosine 5'-phosphosulfate ⇌ 2 H(+) + AMP + sulfate  (intracellular)
   Genes: CE10_3176 or CE10_3177
   KEGG R00531

12. Hydrogen-sulfide:ferredoxin oxidoreductase, EC 1.8.7.1
   8 H(+) + 3 reduced ferredoxin + HSO(3)(-) ⇌ 3 oxidized ferredoxin + 3 H2O + hydrogen sulfide  (intracellular)
   Genes: CE10_3180 or CE10_3181
   KEGG R00859

13. hydrogen-sulfide:acceptor oxidoreductase, EC 1.8.99.1
   3 H2O + hydrogen sulfide + an oxidized electron acceptor ⇌ 6 H(+) + AH2 + HSO(3)(-)  (intracellular)
   Genes: CE10_3180 or CE10_3181
   KEGG R00861

14. Succinyl-CoA:L-homoserine O-succinyltransferase, EC 2.3.1.46
   CoA + O-succinyl-L-homoserinate(1-) ⇌ L-homoserine zwitterion + succinyl-CoA(5-)  (intracellular)
   Genes: CE10_4693
   KEGG R01777

Genes: CE10_3176, CE10_3177, CE10_3175, CE10_4960, CE10_4609, CE10_2797, CE10_2804, CE10_4167, CE10_4693, CE10_0333, CE10_3179, CE10_3180, CE10_3181